SRR22360839_bin.5 (ParkinsonLab/Chicken_microbiome): beta-alanine degradation II
Organism: an organism or community that the file does not name
3 reactions and 1 gene.

1. 3-Oxopropanoate:NAD+ oxidoreductase (decarboxylating, CoA-acetylating) (rxn00501_c0), EC 1.2.1.18
   NAD + CoA + 3-Oxopropanoate -> NADH + CO2 + Acetyl-CoA  (cytosol)
   Genes: k141_16491_4654_3221

2. 3-Oxopropanoate:NADP+ oxidoreductase (decarboxylating, CoA-acetylating) (rxn00502_c0), EC 1.2.1.18
   NADP + CoA + 3-Oxopropanoate -> NADPH + CO2 + Acetyl-CoA  (cytosol)
   Genes: k141_16491_4654_3221

3. 3-oxopropanoate:NADP+ oxidoreductase (CoA-malonylating) (rxn00532_c0), EC 1.2.1.18
   NADP + CoA + 3-Oxopropanoate <-> H+ + NADPH + Malonyl-CoA  (cytosol)
   Genes: k141_16491_4654_3221